Escherichia_31 (cgj-tang/MAMBO_MCMC_run): Folate biosynthesis
Organism: Escherichia coli 042
15 reactions and 12 genes.
The model file names no subsystems; reactions are grouped by the subsystem or pathway that their identifiers have in BiGG, VMH, KEGG or MetaCyc, so a group may be only a fragment of its pathway.

reaction | equation | compartment | EC | gene rule | PMID
5 6 7 8 tetrahydrobiopterin NAD oxidoreductase | NADH + H+ + Dihydrobiopterin ⇌ NAD + Tetrahydrobiopterin | cytosol_0 | 1.5.1.34, 1.6.99.7 | fig|216592.3.peg.638 | -
5 6 7 8 tetrahydrobiopterin NADP oxidoreductase | NADPH + H+ + Dihydrobiopterin ⇌ NADP + Tetrahydrobiopterin | cytosol_0 | 1.5.1.34 | fig|216592.3.peg.638 | -
chorismate:L-glutamine aminotransferase | L-Glutamine + Chorismate ⇌ L-Glutamate + ADC | cytosol_0 | 2.6.1.85 | (fig|216592.3.peg.3762) or (fig|216592.3.peg.1439) or (fig|216592.3.peg.2058) | -
7,8-dihydropteroate:L-glutamate ligase (ADP-forming) | ATP + L-Glutamate + Dihydropteroate → ADP + Phosphate + H+ + Dihydrofolate | cytosol_0 | 6.3.2.12, 6.3.2.17 | (fig|216592.3.peg.2674) and (fig|216592.3.peg.2674) | -
Tetrahydrofolate:L-glutamate gamma-ligase (ADP-forming) | ATP + L-Glutamate + Tetrahydrofolate → ADP + Phosphate + H+ + THF-L-glutamate | cytosol_0 | 6.3.2.17 | (fig|216592.3.peg.2674) and (fig|216592.3.peg.2674) | -
4-amino-4-deoxychorismate pyruvate-lyase | ADC → Pyruvate + H+ + ABEE | cytosol_0 | 4.1.3.38 | fig|216592.3.peg.1212 | -
2 amino 4 hydroxy 6 hydroxymethyl 7 8 dihydropteridine diphosphate 4 aminobenzoate 2 amino 4 hydroxydihydropteridine 6 methenyltransferase | ABEE + 2-Amino-4-hydroxy-6-hydroxymethyl-7-8-dihydropteridinediphosphate → PPi + H+ + Dihydropteroate | cytosol_0 | 2.5.1.15 | fig|216592.3.peg.3601 | -
2 amino 4 hydroxy 6 hydroxymethyl 7 8 dihydropteridine 4 aminobenzoate 2 amino 4 hydroxydihydropteridine 6 methenyltransferase | ABEE + 6-hydroxymethyl dihydropterin ⇌ H2O + Dihydropteroate | cytosol_0 | 2.5.1.15 | fig|216592.3.peg.3601 | -
GTP 8 9 hydrolase | H2O + GTP → Formamidopyrimidine nucleoside triphosphate | cytosol_0 | 3.5.4.16 | (fig|216592.3.peg.2491) or (fig|216592.3.peg.4171) | -
formamidopyrimidine nucleoside triphosphate amidohydrolase | H2O + Formamidopyrimidine nucleoside triphosphate ⇌ Formate + H+ + 2,5-Diaminopyrimidine nucleoside triphosphate | cytosol_0 | 3.5.4.16 | (fig|216592.3.peg.2491) or (fig|216592.3.peg.4171) | -
2 5 Diaminopyrimidine nucleoside triphosphate mutase | 2,5-Diaminopyrimidine nucleoside triphosphate ⇌ 2,5-Diamino-6-(5'-triphosphoryl-3',4'-trihydroxy-2'-oxopentyl)- amino-4-oxopyrimidine | cytosol_0 | 3.5.4.16 | (fig|216592.3.peg.2491) or (fig|216592.3.peg.4171) | -
2 Amino 4 hydroxy 6 erythro 1 2 3 trihydroxypropyl dihydropteridine triphosphate hydrolase | 2,5-Diamino-6-(5'-triphosphoryl-3',4'-trihydroxy-2'-oxopentyl)- amino-4-oxopyrimidine → H2O + 7,8-Dihydroneopterin 3'-triphosphate | cytosol_0 | 3.5.4.16 | (fig|216592.3.peg.2491) or (fig|216592.3.peg.4171) | -
2 Amino 4 hydroxy 6 erythro 1 2 3 trihydroxypropyl dihydropteridine triphosphate phosphohydrolase alkaline optimum | 3 H2O + 7,8-Dihydroneopterin 3'-triphosphate → 3 Phosphate + 3 H+ + Dihydroneopterin | cytosol_0 | 3.1.3.1 | fig|216592.3.peg.437 | -
2 amino 4 hydroxy 6 D erythro 1 2 3 trihydroxypropyl 7 8 dihydropteridine glycolaldehyde lyase | Dihydroneopterin ⇌ Glycolaldehyde + 6-hydroxymethyl dihydropterin | cytosol_0 | 4.1.2.25 | fig|216592.3.peg.3482 | -
ATP 2 amino 4 hydroxy 6 hydroxymethyl 7 8 dihydropteridine 6 pyrophosphotransferase | ATP + 6-hydroxymethyl dihydropterin ⇌ AMP + H+ + 2-Amino-4-hydroxy-6-hydroxymethyl-7-8-dihydropteridinediphosphate | cytosol_0 | 2.7.6.3 | fig|216592.3.peg.152 | -